272563.120 (emmamglass/PATHGENN): Transport
Organism: Clostridioides difficile 630
43 reactions.
The model file names no subsystems; reactions are grouped by the subsystem or pathway that their identifiers have in BiGG, VMH, KEGG or MetaCyc, so a group may be only a fragment of its pathway.

1. Mg2+-Importing Atpase (rxn08924_c), EC 3.6.3.2, 7.2.2.m
   H2O [extracellular] + Mg [extracellular] + ATP [cytosol] => ADP [cytosol] + Phosphate [cytosol] + H+ [cytosol] + Mg [cytosol]

2. Light_rxn_1 (rxn31584_c)
   2 NADPH [cytosol] + O2 [cytosol] + 14 H+ [cytosol] => 12 H+ [extracellular] + 2 H2O [extracellular] + 2 NADP [cytosol]

3. Cotransport of L-methionine and H+ (rxn47471_c)
   2 L-Methionine [extracellular] + 2 H+ [extracellular] <=> 2 L-Methionine [cytosol] + 2 H+ [cytosol]

4. thiamine transport via ABC system (periplasm) (rxn09297_c), EC 7.6.2.p
   H2O [extracellular] + ATP [cytosol] + Thiamin [extracellular] => ADP [cytosol] + Phosphate [cytosol] + H+ [cytosol] + Thiamin [cytosol]

5. Pantothenate transport via diffusion (extracellular to periplasm) (rxn09166_c)
   PAN [extracellular] <=> PAN [cytosol]

6. Trans-Rxnbwi-115362.Ce.Maizeexp.Val_Val (rxn05245_c)
   L-Valine [extracellular] <=> L-Valine [cytosol]

7. Sulfite Reductase (methylmenaquinone) (rxn13746_c)
   Sulfite [extracellular] + 3 methymenaquinol 7 [extracellular] <=> 3 methylmenaquinone 7 [cytosol] + 3 H2O [cytosol] + H2S [cytosol]

8. Tetrathionate Reductase (rxn13752_c)
   Tetrathionate [extracellular] + methymenaquinol 7 [extracellular] <=> 2 H2S2O3 [cytosol] + methylmenaquinone 7 [cytosol]

9. Riboflavin permease (rxn05224_c)
   Riboflavin [extracellular] <=> Riboflavin [cytosol]

10. Rxnbwi-115367.Ce (rxn05166_c)
   Co2+ [extracellular] + H2O [extracellular] + ATP [cytosol] <=> ADP [cytosol] + Phosphate [cytosol] + H+ [cytosol] + Co2+ [cytosol]

11. Trans-Rxnavi-26458.Ce.Brachyexp.Adenosine_Adenosine (rxn11000_c)
   Adenosine [extracellular] <=> Adenosine [cytosol]

12. Folate Transport (Plasma Membrane) (rxn29888_c)
   Folate [extracellular] <=> Folate [cytosol]

13. JM_Cre_733 (rxn34088_c)
   Citrate [extracellular] + Oxaloacetate [extracellular] + H+ [extracellular] <=> Oxaloacetate [cytosol] + H+ [cytosol] + Citrate [cytosol]

14. Abc-Type Manganese Permease Complex (rxn05149_c), EC 3.6.3.35, 3.A.1.15.-, 7.2.2.c
   Mn2+ [extracellular] + H2O [extracellular] + ATP [cytosol] <=> Mn2+ [cytosol] + ADP [cytosol] + Phosphate [cytosol] + H+ [cytosol]

15. - (rxn32502_c)
   L-Glutamate [extracellular] + L-Proline [extracellular] <=> L-Glutamate [cytosol] + L-Proline [cytosol]

16. tryptophan uptake (rxn05222_c)
   L-Tryptophan [extracellular] <=> L-Tryptophan [cytosol]

17. sulfate transport exchange via proton symport (rxn10604_c)
   H+ [extracellular] + Sulfite [extracellular] <=> H+ [cytosol] + Sulfite [cytosol]

18. Mannose-6-phosphate transport via phosphate antiport (periplasm) (rxn08879_c)
   2 Phosphate [extracellular] + D-mannose-6-phosphate [extracellular] <=> 2 Phosphate [cytosol] + D-mannose-6-phosphate [cytosol]

19. MAN6P transport in/out via proton symport (rxn05676_c)
   D-mannose-6-phosphate [extracellular] + H+ [extracellular] <=> H+ [cytosol] + D-mannose-6-phosphate [cytosol]

20. Cotransport of L-leucine and H+ (rxn46214_c)
   2 L-Leucine [extracellular] + 2 H+ [extracellular] <=> 2 L-Leucine [cytosol] + 2 H+ [cytosol]

21. Cotransport of L-phenylalanine and H+ (rxn40745_c)
   2 L-Phenylalanine [extracellular] + 2 H+ [extracellular] <=> 2 L-Phenylalanine [cytosol] + 2 H+ [cytosol]

22. calcium efflux  via ABC system (rxn05513_c), EC 3.6.3.-, 3.6.3.8, 7.2.2.h
   H2O [extracellular] + ATP [cytosol] + Ca2+ [extracellular] <=> ADP [cytosol] + Phosphate [cytosol] + Ca2+ [cytosol] + H+ [cytosol]

23. Chloride/Proton Antiport (rxn08233_c)
   2 Cl- [extracellular] + H+ [extracellular] <=> H+ [cytosol] + 2 Cl- [cytosol]

24. Pyridoxine active transporter (COG3601_c)
   H2O [cytosol] + ATP [cytosol] + Pyridoxol [extracellular] => ADP [cytosol] + Phosphate [cytosol] + H+ [cytosol] + Pyridoxol [cytosol]

25. Cotransport of L-histidine and H+ (rxn44825_c)
   2 H+ [extracellular] + 2 L-Histidine [extracellular] <=> 2 H+ [cytosol] + 2 L-Histidine [cytosol]

26. TRANS-RXN-227.cm (rxn29082_c)
   Citrulline [extracellular] <=> Citrulline [cytosol]

27. Fructose transport via PEP:Pyr PTS (f6p generating) (periplasm) (rxn08535_c)
   Phosphoenolpyruvate [cytosol] + D-Fructose [extracellular] => Pyruvate [cytosol] + D-fructose-6-phosphate [cytosol]

28. Oxaloacetate Decarboxylase (na pump) (rxn30509_c)
   Oxaloacetate [extracellular] + H+ [extracellular] + 2 Na+ [extracellular] <=> CO2 [cytosol] + Pyruvate [cytosol] + 2 Na+ [cytosol]

29. Biotin ABC transporter (rxn05223_c)
   BIOT [extracellular] + H2O [extracellular] + ATP [cytosol] => ADP [cytosol] + Phosphate [cytosol] + H+ [cytosol] + BIOT [cytosol]

30. deoxycytidine transport via diffusion (extracellular to periplasm) (rxn08317_c)
   Deoxycytidine [extracellular] <=> Deoxycytidine [cytosol]

31. Monosaccharide-Transporting Atpase (rxn05549_c), EC 3.6.3.17
   Thyminose [extracellular] + H2O [extracellular] + ATP [cytosol] => ADP [cytosol] + Phosphate [cytosol] + H+ [cytosol] + Thyminose [cytosol]

32. Aspartate transport via proton symport (2 H) (periplasm) (rxn08169_c)
   L-Aspartate [extracellular] + 2 H+ [extracellular] <=> L-Aspartate [cytosol] + 2 H+ [cytosol]

33. sodium independent glutamine/arginine exchange (rxn27379_c)
   L-Arginine [extracellular] + L-Glutamine [extracellular] <=> L-Arginine [cytosol] + L-Glutamine [cytosol]

34. Cotransport of L-glycine and H+ (rxn42058_c)
   2 Glycine [extracellular] + 2 H+ [extracellular] <=> 2 Glycine [cytosol] + 2 H+ [cytosol]

35. L-Lysine Transport Out Via Proton Antiport Reversible (rxn05305_c)
   L-Lysine [extracellular] + H+ [extracellular] <=> L-Lysine [cytosol] + H+ [cytosol]

36. Trans-Rxnbwi-115637.Ce.Maizeexp.Ile_Ile (rxn05244_c)
   H+ [extracellular] + L-Isoleucine [extracellular] <=> H+ [cytosol] + L-Isoleucine [cytosol]

37. Cotransport of L-alanine and H+ (rxn47859_c)
   2 L-Alanine [extracellular] + 2 H+ [extracellular] <=> 2 L-Alanine [cytosol] + 2 H+ [cytosol]

38. Cotransport of L-serine and H+ (rxn42988_c)
   2 L-Serine [extracellular] + 2 H+ [extracellular] <=> 2 L-Serine [cytosol] + 2 H+ [cytosol]

39. glucose transport via diffusion (extracellular to periplasm) (rxn08617_c)
   D-Glucose [extracellular] <=> D-Glucose [cytosol]

40. Trans-Rxnbwi-115637.Ce.Maizeexp.Asn_Asn (rxn05508_c)
   H+ [extracellular] + L-Asparagine [extracellular] <=> H+ [cytosol] + L-Asparagine [cytosol]

41. Trans-Rxnbwi-115637.Ce.Maizeexp.Thr_Thr (rxn05300_c)
   H+ [extracellular] + L-Threonine [extracellular] <=> H+ [cytosol] + L-Threonine [cytosol]

42. Cotransport of L-cysteine and H+ (rxn47074_c)
   2 H+ [extracellular] + 2 L-Cysteine [extracellular] <=> 2 H+ [cytosol] + 2 L-Cysteine [cytosol]

43. Trans-Rxnbwi-115637.Ce.Maizeexp.Tyr_Tyr (rxn05301_c), EC 2.A.3.1.-
   L-Tyrosine [extracellular] + H+ [extracellular] <=> H+ [cytosol] + L-Tyrosine [cytosol]